Reactions with no subsystem in Weeksella virosa (strain ATCC 43766 / DSM 16922 / JCM 21250 / NBRC 16016 / NCTC 11634 / CL345/78) (part 1 of 4)
Subsystem of Path2Models BMID000000140439, a genome-scale metabolic model of Weeksella virosa (strain ATCC 43766 / DSM 16922 / JCM 21250 / NBRC 16016 / NCTC 11634 / CL345/78). It holds 609 reactions and 335 genes.

1. methanol:hydrogen-peroxide oxidoreductase (MNXR4427_i), EC 1.11.1.21, 1.11.1.6, 1.11.1.7
   2 H2O + formaldehyde <=> methanol + hydrogen peroxide  (intracellular)
   Genes: Weevi_2052
   KEGG R00602

2. MNXR21002_i, EC 3.1.1.1
   H(+) + methanol + indole-3-acetate <=> methyl indole-3-acetate + H2O  (intracellular)
   Genes: MetaCyc_GHXX_583_MONOMER

3. MNXR62209_i, EC 3.1.1.1
   H2O + methyl (-)-jasmonate <=> H(+) + methanol + jasmonate  (intracellular)
   Genes: MetaCyc_GHXX_583_MONOMER

4. MNXR24752_i, EC 3.1.1.1
   H(+) + methanol + salicylate <=> methyl salicylate + H2O  (intracellular)
   Genes: MetaCyc_GHXX_583_MONOMER

5. Cystathionine L-homocysteine-lyase (deaminating) (MNXR14767_i), EC 4.4.1.8
   H2O + cystathionine <=> homocysteine zwitterion + NH4(+) + pyruvate  (intracellular)
   Genes: Weevi_1152
   KEGG R01285

6. MNXR61515_i, EC 2.3.2.13
   an alkylamine + a [protein]-L-glutamine <=> NH4(+) + a protein-N5-alkylglutamine  (intracellular)
   Genes: MetaCyc_GHXX_57_MONOMER or MetaCyc_GHXX_1361_MONOMER

7. MNXR37222_i, EC 2.5.1.61
   4 H(+) + H2O + 4 porphobilinogen(1-) <=> 4 H(+) + 4 NH4(+) + hydroxymethylbilane  (intracellular)
   Genes: MetaCyc_GHXX_440_MONOMER

8. MNXR32575_i, EC 4.2.1.75
   H2O + uroporphyrinogen III(8-) <=> hydroxymethylbilane  (intracellular)
   Genes: MetaCyc_GHXX_441_MONOMER or MetaCyc_GHXX_1324_MONOMER

9. MNXR24226_i
   H(+) + NH4(+) <=> NH4(+)  (intracellular)

10. MNXR62931_i, EC 1.4.3.19
   H(+) + 2-iminoacetate + H2O <=> NH4(+) + glyoxylate  (intracellular)

11. glycine:NAD+ oxidoreductase (deaminating) (MNXR7278_i), EC 1.4.1.1, 1.4.1.10
   H2O + glycine + NAD(+) <=> H(+) + NADH(2-) + NH4(+) + glyoxylate  (intracellular)
   Genes: MetaCyc_GHXX_1688_MONOMER
   KEGG R00365

12. 2-Propyn-1-al:NAD+ oxidoreductase (MNXR15207_i), EC 1.2.1.3
   H2O + prop-2-ynal + NAD(+) <=> 2 H(+) + NADH(2-) + propynoate  (intracellular)
   Genes: Weevi_0196 or Weevi_R0033
   KEGG R02940

13. pyruvate:NAD+ 2-oxidoreductase (CoA-acetylating) (MNXR4132_i), EC 1.2.1.-, 1.2.1.51, 1.2.4.1, 1.8.1.4, 2.3.1.12
   CoA + pyruvate + NAD(+) <=> NADH(2-) + CO(2) + acetyl-CoA(4-)  (intracellular)
   Genes: Weevi_0968 or Weevi_1492 or Weevi_1493 or Weevi_1637 or Weevi_1659 or MetaCyc_GHXX_1720_MONOMER
   KEGG R00209

14. Acetyl-CoA:carbon-dioxide ligase (ADP-forming) (MNXR48676_i), EC 6.4.1.2
   acetyl-CoA(4-) + Carboxybiotin-carboxyl-carrier protein <=> malonyl-CoA(5-) + Holo-[carboxylase]  (intracellular)
   Genes: Weevi_0669 or Weevi_1451 or Weevi_1452 or Weevi_1939
   KEGG R04386

15. biotin-carboxyl-carrier-protein:carbon-dioxide ligase (ADP-forming) (MNXR48675_i), EC 6.3.4.14
   ATP + bicarbonate + Holo-[carboxylase] <=> Carboxybiotin-carboxyl-carrier protein + ADP + phosphate  (intracellular)
   Genes: Weevi_1452 or Weevi_0669 or Weevi_1451 or Weevi_1939
   KEGG R04385

16. MNXR19386_i, EC 2.3.1.180
   CoA + CO(2) + an acetoacetyl-[acp] <=> acetyl-CoA(4-) + a malonyl-[acp]  (intracellular)
   Genes: MetaCyc_GHXX_1613_MONOMER or MetaCyc_GHXX_1625_MONOMER or MetaCyc_GHXX_1719_MONOMER or MetaCyc_GHXX_1860_MONOMER

17. MNXR62388_i, EC 2.3.1.180
   a 3-oxo-glutaryl-[acp] methyl ester + CoA + CO(2) <=> a malonyl-[acp] + malonyl-CoA methyl ester  (intracellular)
   Genes: MetaCyc_GHXX_1719_MONOMER or MetaCyc_GHXX_1860_MONOMER

18. MNXR64010_i, EC 2.3.1.179
   a cis,cis-delta11,29-C48:2-[acp] + a malonyl-[acp] <=> a cis,cis-delta13,31-3-oxo-C50:2-[acp] + CO(2) + holo-[acyl-carrier protein]  (intracellular)
   Genes: MetaCyc_GHXX_1109_MONOMER or MetaCyc_GHXX_1624_MONOMER

19. MNXR64011_i, EC 1.1.1.100
   H(+) + a cis,cis-delta13,31-3-oxo-C50:2-[acp] + NADPH <=> a cis,cis-delta13,31-3-hydroxy C50:2-[acp] + NADP(+)  (intracellular)
   Genes: MetaCyc_GHXX_618_MONOMER or MetaCyc_GHXX_15_MONOMER or MetaCyc_GHXX_1608_MONOMER or MetaCyc_GHXX_1929_MONOMER

20. MNXR64080_i, EC 1.1.1.100
   H(+) + a cis-delta5-3-oxo-C24:1-[acp] + NADPH <=> a cis-delta5-3-hydroxyC24:1-[acp] + NADP(+)  (intracellular)
   Genes: MetaCyc_GHXX_15_MONOMER or MetaCyc_GHXX_1608_MONOMER or MetaCyc_GHXX_1929_MONOMER

21. MNXR62224_i, EC 1.2.1.31
   2 H2O + NADP(+) + L-1-piperideine-6-carboxylate <=> H(+) + L-2-aminoadipate + NADPH  (intracellular)
   Genes: MetaCyc_GHXX_197_MONOMER

22. MNXR23091_i, EC 1.2.1.-
   2 H2O + L-1-piperideine-6-carboxylate + NAD(+) <=> H(+) + NADH(2-) + L-2-aminoadipate  (intracellular)

23. 2-Oxoglutarate dehydrogenase complex (MNXR595_i), EC 1.2.1.52, 1.2.4.2, 1.8.1.4, 2.3.1.61
   CoA + 2-oxoglutarate + NAD(+) <=> NADH(2-) + CO(2) + succinyl-CoA(5-)  (intracellular)
   Genes: Weevi_0480 or Weevi_0481 or Weevi_0717 or Weevi_1637 or Weevi_1659
   KEGG R08549

24. 2-oxoglutarate:[dihydrolipoyllysine-residue succinyltransferase]-lipoyllysine 2-oxidoreductase (decarboxylating, acceptor-succinylating) (MNXR48458_i), EC 1.2.4.2
   2 H(+) + 2-oxoglutarate + Enzyme N6-(lipoyl)lysine <=> CO(2) + [Dihydrolipoyllysine-residue succinyltransferase] S-succinyldihydrolipoyllysine  (intracellular)
   Genes: Weevi_0480 or Weevi_0481 or Weevi_0717 or Weevi_1637 or Weevi_1659
   KEGG R01700

25. MNXR61998_i, EC 1.2.4.4
   H(+) + 4-methyl-2-oxopentanoate + an [apo BCAA dehydrogenase E2 protein] N6-lipoyl-L-lysine <=> a [apo BCAA dehydrogenase E2 protein] N6-S-[3-methylbutanoyl]dihydrolipoyl-L-lysine + CO(2)  (intracellular)

26. MNXR61993_i, EC 2.3.1.168
   a [apo BCAA dehydrogenase E2 protein] N6-S-[3-methylbutanoyl]dihydrolipoyl-L-lysine + CoA <=> an [apo BCAA dehydrogenase E2 protein] N6-dihydrolipoyl-L-lysine + isovaleryl-CoA  (intracellular)

27. MNXR37192_i, EC 2.3.1.168
   2-methylbutanoyl-CoA + an [apo BCAA dehydrogenase E2 protein] N6-dihydrolipoyl-L-lysine <=> [lipoamide acyltransferase] N6-S-[2-methylbutanoyl]dihydrolipoyl-L-lysine + CoA  (intracellular)

28. MNXR20554_i, EC 1.2.4.4
   (S)-3-methyl-2-oxovalerate + an [apo BCAA dehydrogenase E2 protein] N6-lipoyl-L-lysine <=> [lipoamide acyltransferase] N6-S-[2-methylbutanoyl]dihydrolipoyl-L-lysine + CO(2)  (intracellular)

29. MNXR61624_i, EC 1.2.1.-
   CoA + 4-methyl-2-oxopentanoate + NAD(+) <=> NADH(2-) + CO(2) + isovaleryl-CoA  (intracellular)
   Genes: MetaCyc_GHXX_1720_MONOMER

30. MNXR63858_i, EC 1.3.8.4
   an oxidized electron-transfer flavoprotein + isovaleryl-CoA <=> a reduced electron-transfer flavoprotein + 3-methylcrotonyl-CoA  (intracellular)

31. MNXR20180_i, EC 1.3.8.1
   crotonoyl-CoA(4-) + a reduced electron-transfer flavoprotein <=> an oxidized electron-transfer flavoprotein + butanoyl-CoA  (intracellular)
   Genes: MetaCyc_GHXX_408_MONOMER or MetaCyc_GHXX_755_MONOMER or MetaCyc_GHXX_1856_MONOMER

32. MNXR62994_i, EC 1.3.8.1
   an oxidized electron-transfer flavoprotein + a short-chain 2,3,4-saturated fatty acyl CoA <=> a reduced electron-transfer flavoprotein + a short-chain trans-2,3-dehydroacyl-CoA  (intracellular)
   Genes: MetaCyc_GHXX_408_MONOMER or MetaCyc_GHXX_755_MONOMER or MetaCyc_GHXX_1856_MONOMER

33. MNXR36760_i, EC 1.3.8.5
   an oxidized electron-transfer flavoprotein + 2-methylbutanoyl-CoA <=> a reduced electron-transfer flavoprotein + 2-methylbut-2-enoyl-CoA  (intracellular)

34. MNXR20413_i, EC 1.3.8.-
   an oxidized electron-transfer flavoprotein + glutaryl-CoA(5-) <=> a reduced electron-transfer flavoprotein + trans-glutaconyl-CoA  (intracellular)
   Genes: MetaCyc_GHXX_198_MONOMER or MetaCyc_GHXX_2090_MONOMER

35. MNXR20414_i, EC 1.3.8.6
   CO(2) + crotonoyl-CoA(4-) + a reduced electron-transfer flavoprotein <=> an oxidized electron-transfer flavoprotein + glutaryl-CoA(5-)  (intracellular)
   Genes: MetaCyc_GHXX_198_MONOMER or MetaCyc_GHXX_2090_MONOMER

36. MNXR61857_i, EC 1.3.8.-
   an oxidized electron-transfer flavoprotein + a 2,3,4-saturated fatty acyl CoA <=> a reduced electron-transfer flavoprotein + a trans-2-enoyl-CoA  (intracellular)

37. MNXR20333_i, EC 4.2.1.17, 4.2.1.74
   H2O + a trans-2-enoyl-CoA <=> a (3S)-3-hydroxyacyl-CoA  (intracellular)
   Genes: MetaCyc_GHXX_958_MONOMER or MetaCyc_GHXX_957_MONOMER

38. MNXR61444_i, EC 1.1.1.211, 1.1.1.35
   H(+) + NADH(2-) + 3-oxo-fatty acyl-CoA(4-) <=> a (3S)-3-hydroxyacyl-CoA + NAD(+)  (intracellular)
   Genes: MetaCyc_GHXX_410_MONOMER or MetaCyc_GHXX_1947_MONOMER

39. MNXR20609_i, EC 5.1.2.3
   a (3R)-3-hydroxyacyl-CoA <=> a (3S)-3-hydroxyacyl-CoA  (intracellular)

40. MNXR62693_i, EC 1.2.1.-
   4 H(+) + NADH(2-) + 3-oxocholest-4-en-26-oate <=> 3-oxocholest-4-en-26-al + H2O + NAD(+)  (intracellular)

41. MNXR62694_i, EC 1.1.1.-
   H(+) + NADH(2-) + dioxygen + 3-oxocholest-4-en-26-ol <=> 3-oxocholest-4-en-26-al + 2 H2O + NAD(+)  (intracellular)

42. MNXR64148_i, EC 1.2.1.-
   H2O + fatty aldehyde + NAD(+) <=> 2 H(+) + NADH(2-) + a straight chain 2,3,4-saturated fatty acid  (intracellular)
   Genes: MetaCyc_GHXX_889_MONOMER

43. MNXR64149_i, EC 6.2.1.-
   diphosphate(3-) + AMP + a straight chain 2,3,4-saturated fatty acyl CoA <=> CoA + ATP + a straight chain 2,3,4-saturated fatty acid  (intracellular)

44. MNXR20704_i, EC 1.2.1.3
   H2O + octanal + NAD(+) <=> 2 H(+) + NADH(2-) + octanoate  (intracellular)
   Genes: MetaCyc_GHXX_889_MONOMER

45. MNXR63220_i, EC 1.2.1.3
   H2O + fatty aldehyde + NAD(+) <=> H(+) + NADH(2-) + fatty acid anion  (intracellular)
   Genes: MetaCyc_GHXX_889_MONOMER

46. MNXR63417_i, EC 3.1.2.14
   H2O + acyl-[acyl-carrier protein] <=> fatty acid anion + holo-[acyl-carrier protein]  (intracellular)
   Genes: MetaCyc_GHXX_1279_MONOMER

47. Carboxylic-ester hydrolase (MNXR59173_i), EC 3.1.1.1
   H(+) + fatty acid anion + a primary alcohol <=> carboxylic ester + H2O  (intracellular)
   Genes: MetaCyc_GHXX_583_MONOMER
   KEGG R00630

48. Acid:protein ligase (AMP-forming) (MNXR59249_i), EC 6.2.1.19
   ATP + fatty acid anion + protein polypeptide chain <=> diphosphate(3-) + AMP + an acyl-protein thioester  (intracellular)
   Genes: MetaCyc_GHXX_1652_MONOMER
   KEGG R01407

49. MNXR36946_i, EC 3.6.1.19
   H2O + ribonucleoside triphosphate <=> H(+) + diphosphate(3-) + a nucleoside monophosphate  (intracellular)
   Genes: MetaCyc_GHXX_1360_MONOMER

50. RXN0-7023
   RNase R degradation substrate RNA: + H2O <=> a nucleoside monophosphate + a diribonucleotide:  (intracellular)
   Genes: MetaCyc_GHXX_1051_MONOMER

51. MNXR38001_i, EC 3.1.13.5
   a tRNA precursor with a 5' extension and a short 3' extension <=> a tRNA precursor with a 5' extension + a nucleoside monophosphate  (intracellular)

52. MNXR37999_i, EC 2.7.7.56
   ribonucleoside diphosphate + a tRNA precursor with a 5' extension <=> a tRNA precursor with a 5' extension and a short 3' extension + phosphate  (intracellular)

53. MNXR24313_i, EC 3.1.26.12
   a polycistronic tRNA precursor <=> a tRNA precursor with a 5' extension and a short 3' extension + a polycistronic tRNA precursor  (intracellular)
   Genes: MetaCyc_GHXX_1645_MONOMER

54. MNXR19665_i, EC 3.1.26.5
   a tRNA precursor with a 5' extension and a short 3' extension <=> a single-stranded RNA + a tRNA precursor with a short 3' extension  (intracellular)
   Genes: MetaCyc_GHXX_1065_MONOMER or MetaCyc_GHXX_1645_MONOMER

55. MNXR19663_i, EC 3.1.26.3
   RNase III mRNA processing substrate <=> RNase III processing product mRNA + 2 a single-stranded RNA  (intracellular)
   Genes: MetaCyc_GHXX_1645_MONOMER or MetaCyc_GHXX_1108_MONOMER

56. MNXR19661_i, EC 3.1.26.12
   RNase E degradation substrate mRNA <=> a single-stranded RNA  (intracellular)
   Genes: MetaCyc_GHXX_1645_MONOMER

57. MNXR24321_i, EC 3.1.26.12
   RNase E mRNA processing substrate <=> RNase E processing product mRNA + a single-stranded RNA  (intracellular)
   Genes: MetaCyc_GHXX_1645_MONOMER

58. MNXR24322_i, EC 3.1.26.12
   5S rRNA + 2 a single-stranded RNA <=> 9S rRNA  (intracellular)
   Genes: MetaCyc_GHXX_1645_MONOMER

59. MNXR24308_i, EC 3.1.26.5
   a tRNA precursor with a 5' extension <=> a single-stranded RNA + an uncharged tRNA  (intracellular)
   Genes: MetaCyc_GHXX_1645_MONOMER

60. MNXR24323_i, EC 3.1.26.12
   RNase G degradation substrate mRNA <=> 2 a single-stranded RNA  (intracellular)
   Genes: MetaCyc_GHXX_1645_MONOMER

61. MNXR38002_i, EC 3.1.13.5
   a tRNA precursor with a short 3' extension <=> an uncharged tRNA + a nucleoside monophosphate  (intracellular)

62. MNXR38000_i, EC 2.7.7.56
   ribonucleoside diphosphate + an uncharged tRNA <=> a tRNA precursor with a short 3' extension + phosphate  (intracellular)

63. MNXR37944_i, EC 3.1.13.1
   a tRNA precursor with a 5' extension and a long 3' trailer <=> a tRNA precursor with a 5' extension + a nucleoside monophosphate  (intracellular)
   Genes: MetaCyc_GHXX_1645_MONOMER

64. MNXR61655_i, EC 3.1.26.4
   H2O + a RNA-DNA hybrid <=> DNA + a nucleoside monophosphate  (intracellular)
   Genes: MetaCyc_GHXX_538_MONOMER or MetaCyc_GHXX_882_MONOMER

65. 5'-ribonucleotide phosphohydrolase (MNXR36394_i), EC 3.1.3.31, 3.1.3.5
   H2O + a nucleoside monophosphate <=> ribonucleoside + phosphate  (intracellular)
   Genes: MetaCyc_GHXX_2089_MONOMER
   KEGG R07297

66. MNXR62054_i, EC 3.6.1.9
   H2O + a dinucleotide (nucleic acid) <=> 2 H(+) + 2 a nucleoside monophosphate  (intracellular)
   Genes: MetaCyc_GHXX_2136_MONOMER

67. MNXR36848_i, EC 3.1.13.1
   a nucleoside monophosphate <=> RNase II degradation substrate mRNA  (intracellular)
   Genes: MetaCyc_GHXX_1645_MONOMER

68. MNXR37998_i, EC 3.1.13.1
   a tRNA precursor with a 5' extension and a long 3' trailer <=> a tRNA precursor with a 5' extension and a short 3' extension + a nucleoside monophosphate  (intracellular)
   Genes: MetaCyc_GHXX_1645_MONOMER

69. MNXR36856_i, EC 3.1.21.3
   ATP + DNA <=> ADP + a double stranded DNA with 5'-terminal phosphate + phosphate  (intracellular)
   Genes: MetaCyc_GHXX_92_MONOMER or MetaCyc_GHXX_78_MONOMER

70. MNXR61938_i, EC 6.5.1.2
   DNA + NAD(+) + (deoxynucleotides)(m) <=> AMP + beta-nicotinamide D-ribonucleotide + (deoxynucleotides)(m)  (intracellular)
   Genes: MetaCyc_GHXX_2007_MONOMER

71. Deoxynucleoside triphosphate:DNA deoxynucleotidyltransferase (MNXR59141_i), EC 2.7.7.31, 2.7.7.49, 2.7.7.7
   2'-deoxyribonucleoside triphosphate + DNA <=> diphosphate(3-) + DNA  (intracellular)
   Genes: MetaCyc_GHXX_181_MONOMER or MetaCyc_GHXX_783_MONOMER or MetaCyc_GHXX_1271_MONOMER or MetaCyc_GHXX_1378_MONOMER or MetaCyc_GHXX_2064_MONOMER or MetaCyc_GHXX_421_MONOMER or MetaCyc_GHXX_1489_MONOMER or MetaCyc_GHXX_1864_MONOMER or MetaCyc_GHXX_1924_MONOMER or MetaCyc_GHXX_1960_MONOMER
   KEGG R00379

72. MNXR62726_i, EC 6.2.1.3
   diphosphate(3-) + AMP + eicosapentaenoyl-CoA <=> CoA + all-cis-5,8,11,14,17-icosapentaenoate + ATP  (intracellular)
   Genes: MetaCyc_GHXX_1889_MONOMER

73. MNXR2010_i, EC 6.2.1.3
   diphosphate(3-) + AMP + oleoyl-CoA(4-) <=> CoA + ATP + oleate  (intracellular)
   Genes: MetaCyc_GHXX_1889_MONOMER

74. MNXR22237_i, EC 3.1.1.1
   H2O + an all-trans-retinyl ester <=> oleate + all-trans-retinol  (intracellular)
   Genes: MetaCyc_GHXX_583_MONOMER

75. MNXR36854_i, EC 3.1.2.14
   H2O + an oleoyl-[acp] <=> oleate + holo-[acyl-carrier protein]  (intracellular)

76. MNXR38093_i, EC 2.3.1.191
   H(+) + UDP-2,3-bis(3-hydroxytetradecanoyl)-D-glucosamine(2-) + holo-[acyl-carrier protein] <=> UDP-3-O-[(3R)-3-hydroxytetradecanoyl]-D-glucosamine(1-) + an (3R)-3-hydroxymyristoyl-[acp]  (intracellular)
   Genes: MetaCyc_GHXX_509_MONOMER or MetaCyc_GHXX_513_MONOMER

77. MNXR23878_i, EC 1.1.1.100
   H(+) + NADPH + a 3-oxo-myristoyl-[acp] <=> NADP(+) + an (3R)-3-hydroxymyristoyl-[acp]  (intracellular)
   Genes: MetaCyc_GHXX_618_MONOMER

78. MNXR23879_i, EC 4.2.1.59
   H2O + a trans tetradec-2-enoyl-[acp] <=> an (3R)-3-hydroxymyristoyl-[acp]  (intracellular)
   Genes: MetaCyc_GHXX_512_MONOMER

79. MNXR38095_i, EC 2.3.1.129
   UDP-N-acetyl-alpha-D-glucosamine(2-) + an (3R)-3-hydroxymyristoyl-[acp] <=> UDP-3-O-[(3R)-3-hydroxytetradecanoyl]-N-acetyl-alpha-D-glucosamine + holo-[acyl-carrier protein]  (intracellular)
   Genes: MetaCyc_GHXX_511_MONOMER

80. MNXR37887_i, EC 3.1.2.14
   H2O + a palmitoyl-[acp] <=> H(+) + palmitate + holo-[acyl-carrier protein]  (intracellular)

81. MNXR64076_i, EC 2.3.1.179
   a cis,cis-delta15,27-C46:2-[acp] + a malonyl-[acp] <=> a cis,cis-delta17,29-3-oxo-C48:2-[acp] + CO(2) + holo-[acyl-carrier protein]  (intracellular)
   Genes: MetaCyc_GHXX_1109_MONOMER or MetaCyc_GHXX_1624_MONOMER

82. MNXR64079_i, EC 1.1.1.100
   H(+) + a cis,cis-delta17,29-3-oxo-C48:2-[acp] + NADPH <=> a cis,cis-delta17,29-3-hydroxyC48:2-[acp] + NADP(+)  (intracellular)
   Genes: MetaCyc_GHXX_618_MONOMER or MetaCyc_GHXX_15_MONOMER or MetaCyc_GHXX_1608_MONOMER or MetaCyc_GHXX_1929_MONOMER

83. MNXR23932_i, EC 1.1.1.100
   H(+) + a 3-oxo-stearoyl-[acp] + NADPH <=> a (R)-3-hydroxystearoyl-[acp] + NADP(+)  (intracellular)
   Genes: MetaCyc_GHXX_15_MONOMER or MetaCyc_GHXX_1608_MONOMER or MetaCyc_GHXX_1929_MONOMER

84. MNXR23933_i, EC 4.2.1.59
   a trans-octadec-2-enoyl-[acp] + H2O <=> a (R)-3-hydroxystearoyl-[acp]  (intracellular)

85. MNXR64017_i, EC 1.1.1.100
   H(+) + a cis,cis-delta15,33-3-oxo-C52:2-[acp] + NADPH <=> a cis,cis-delta15,33-3-hydroxy C52:2-[acp] + NADP(+)  (intracellular)
   Genes: MetaCyc_GHXX_618_MONOMER or MetaCyc_GHXX_15_MONOMER or MetaCyc_GHXX_1608_MONOMER or MetaCyc_GHXX_1929_MONOMER

86. MNXR64024_i, EC 1.1.1.100
   H(+) + a cis,cis-delta5,23-3-oxo-C42:2-[acp] + NADPH <=> a cis,cis-delta5,23-3-hydroxyC42:2-[acp] + NADP(+)  (intracellular)
   Genes: MetaCyc_GHXX_618_MONOMER or MetaCyc_GHXX_15_MONOMER or MetaCyc_GHXX_1608_MONOMER or MetaCyc_GHXX_1929_MONOMER

87. MNXR24442_i, EC 1.1.1.100
   NADPH + a 3-oxo-behenoyl-[acp] <=> NADP(+) + a (R)-3-hydroxybehenoyl-[acp]  (intracellular)
   Genes: MetaCyc_GHXX_15_MONOMER or MetaCyc_GHXX_1608_MONOMER or MetaCyc_GHXX_1929_MONOMER or MetaCyc_GHXX_618_MONOMER

88. N,N-dimethylaniline,NADPH:oxygen oxidoreductase(N-oxide-forming) (MNXR7112_i), EC 1.14.13.8
   H2O + N,N-dimethylaniline N-oxide + NADP(+) <=> H(+) + dioxygen + N,N-dimethylaniline + NADPH  (intracellular)
   Genes: MetaCyc_GHXX_1256_MONOMER
   KEGG R03344

89. MNXR12304_i, EC 1.14.13.8
   nicotine N(1')-oxide + H2O + NADP(+) <=> (S)-nicotine + dioxygen + NADPH  (intracellular)
   Genes: MetaCyc_GHXX_1256_MONOMER

90. MNXR26753_i, EC 1.10.3.9
   2 plastoquinol-9 + dioxygen <=> 2 plastoquinone-9 + 2 H2O + 4 hnu  (intracellular)
   Genes: MetaCyc_GHXX_843_MONOMER

91. MNXR62581_i, EC 1.6.5.2
   H(+) + plastoquinone-9 + NADPH <=> plastoquinol-9 + NADP(+)  (intracellular)
   Genes: MetaCyc_GHXX_834_MONOMER or MetaCyc_GHXX_844_MONOMER

92. Plastoquinol:oxidized-plastocyanin oxidoreductase (MNXR60778_i), EC 1.10.9.1, 1.10.99.1
   2 H(+) + plastoquinol-9 + 2 an oxidized plastocyanin <=> 4 H(+) + plastoquinone-9 + 2 a reduced plastocyanin  (intracellular)
   KEGG R08409

93. plastocyanin:ferredoxin oxidoreductase (light-dependent) (MNXR61180_i), EC 1.97.1.12
   reduced ferredoxin + an oxidized plastocyanin <=> oxidized ferredoxin + hnu + a reduced plastocyanin  (intracellular)
   KEGG R09542

94. Ferredoxin:NADP+ oxidoreductase (MNXR2293_i), EC 1.18.1.2
   H(+) + 2 reduced ferredoxin + NADP(+) <=> 2 oxidized ferredoxin + NADPH  (intracellular)
   Genes: MetaCyc_GHXX_1269_MONOMER
   KEGG R01195

95. MNXR61480_i, EC 1.2.7.3
   CO(2) + 2 reduced ferredoxin + succinyl-CoA <=> CoA + 2 oxidized ferredoxin + 2-oxoglutarate  (intracellular)

96. L-Lysine:2-oxoglutarate 6-aminotransferase (MNXR33709_i), EC 2.6.1.36
   2-oxoglutarate + L-lysinium(1+) <=> allysine zwitterion + L-glutamate  (intracellular)
   Genes: Weevi_0195 or MetaCyc_GHXX_196_MONOMER
   KEGG R00457

97. MNXR37935_i, EC 6.3.2.17
   a 5,10-methylene-tetrahydrofolate + ATP + L-glutamate <=> a 5,10-methylene-tetrahydrofolate + ADP + phosphate  (intracellular)
   Genes: MetaCyc_GHXX_1352_MONOMER

98. MNXR37110_i, EC 6.3.2.17
   ATP + an N10-formyl-tetrahydrofolate + L-glutamate <=> ADP + an N10-formyl-tetrahydrofolate + phosphate  (intracellular)
   Genes: MetaCyc_GHXX_1352_MONOMER

99. MNXR22733_i, EC 3.5.4.9
   5,10-methenyl-tetrahydropteroyl-[γ-Glu](n) + H2O <=> an N10-formyl-tetrahydrofolate  (intracellular)
   Genes: MetaCyc_GHXX_1097_MONOMER

100. MNXR37108_i, EC 6.3.2.17
   a tetrahydrofolate-glutamate + ATP + L-glutamate <=> a tetrahydrofolate-glutamate + ADP + phosphate  (intracellular)
   Genes: MetaCyc_GHXX_1352_MONOMER

101. MNXR63614_i, EC 6.3.5.11
   2 H2O + 2 ATP + 2 L-glutamine zwitterion + cobyrinate <=> 3 H(+) + 2 ADP + 2 L-glutamate + 2 phosphate + cob(II)yrinic acid a,c diamide(4-)  (intracellular)
   Genes: MetaCyc_GHXX_2173_MONOMER

102. MNXR62101_i, EC 1.16.8.1
   3 H(+) + flavin mononucleotide + 2 cob(I)yrinate a,c-diamide <=> FMNH2 + 2 cob(II)yrinic acid a,c diamide(4-)  (intracellular)

103. MNXR23444_i, EC 1.14.99.40
   H(+) + NADH(2-) + FMNH2 + dioxygen <=> 5,6-dimethylbenzimidazole + D-erythrose 4-phosphate(2-) + unknown + NAD(+)  (intracellular)

104. RXN66-479
   phytenal: C20H38O + NAD(+) + H2O <=> phytenate: C20H37O2 + NADH(2-) + 2 H(+)  (intracellular)
   Genes: MetaCyc_GHXX_889_MONOMER

105. MNXR63912_i, EC 1.6.5.3, 1.6.5.9
   H(+) + NADH(2-) + L-glutamine residue <=> an ubiquinol + NAD(+)  (intracellular)
   Genes: MetaCyc_GHXX_843_MONOMER

106. MNXR63984_i
   H(+) + an ubiquinol + (S)-1-pyrroline-5-carboxylate <=> L-proline + L-glutamine residue  (intracellular)
   Genes: MetaCyc_GHXX_403_MONOMER

107. MNXR61449_i, EC 1.10.2.2
   2 a reduced c-type cytochrome + L-glutamine residue <=> an ubiquinol + 2 ferricytochrome c  (intracellular)

108. MNXR63900_i, EC 1.1.5.3
   L-glutamine residue + sn-glycerol 3-phosphate(2-) <=> an ubiquinol + glycerone phosphate  (intracellular)

109. MNXR62045_i, EC 1.6.5.3
   5 H(+) + NADH(2-) + L-glutamine residue <=> 4 H(+) + an ubiquinol + NAD(+)  (intracellular)
   Genes: MetaCyc_GHXX_836_MONOMER or MetaCyc_GHXX_843_MONOMER or MetaCyc_GHXX_2159_MONOMER

110. MNXR64189_i, EC 1.3.5.1
   succinate(2-) + L-glutamine residue <=> an ubiquinol + fumarate(2-)  (intracellular)
   Genes: MetaCyc_GHXX_920_MONOMER

111. MNXR63906_i, EC 1.10.3.-
   4 H(+) + 2 H2O + 2 L-glutamine residue <=> 4 H(+) + 2 an ubiquinol + dioxygen  (intracellular)
   Genes: MetaCyc_GHXX_1903_MONOMER or MetaCyc_GHXX_1904_MONOMER

112. MNXR62587_i, EC 1.10.3.10, 1.10.3.11
   5 H(+) + 2 H2O + 2 L-glutamine residue <=> 5 H(+) + 2 an ubiquinol + dioxygen  (intracellular)
   Genes: MetaCyc_GHXX_1903_MONOMER or MetaCyc_GHXX_1904_MONOMER

113. MNXR63948_i, EC 1.3.5.2, 1.3.99.11
   (S)-dihydroorotate + L-glutamine residue <=> an ubiquinol + orotate  (intracellular)
   Genes: MetaCyc_GHXX_664_MONOMER

114. RXN-13907
   L-phenylalanine + 10-formyltetrahydrofolate(2-) + dioxygen <=> L-tyrosine zwitterion + 10-formyltetrahydrofolate-4a-carbinolamine: C20H21N7O8  (intracellular)
   Genes: MetaCyc_GHXX_1769_MONOMER

115. L-phenylalanine,tetrahydrobiopterin:oxygen oxidoreductase(4-hydroxylating) (MNXR4244_i), EC 1.14.16.1
   5,6,7,8-tetrahydrobiopterin + dioxygen + L-phenylalanine <=> 4a-hydroxytetrahydrobiopterin + L-tyrosine zwitterion  (intracellular)
   Genes: MetaCyc_GHXX_1769_MONOMER
   KEGG R07211

116. MNXR57578_i, EC 4.1.99.19
   2 H(+) + 2-iminoacetate + 5'-deoxyadenosine + L-methionine zwitterion + 4-methylphenol + an oxidized electron acceptor <=> S-adenosyl-L-methionine + AH2 + L-tyrosine zwitterion  (intracellular)

117. succinate:acceptor oxidoreductase (MNXR56677_i), EC 1.3.99.1
   AH2 + fumarate(2-) <=> succinate(2-) + an oxidized electron acceptor  (intracellular)
   Genes: Weevi_0469 or Weevi_0470 or Weevi_0471 or MetaCyc_GHXX_482_MONOMER
   KEGG R00412

118. MNXR62671_i, EC 1.3.99.-
   AH2 + 3-oxocholest-4,24-dien-26-oyl-CoA <=> 3-oxocholest-4-en-26-oyl-CoA + an oxidized electron acceptor  (intracellular)

119. MNXR62670_i, EC 6.2.1.3
   2 H(+) + 3-oxocholest-4-en-26-oate + CoA + ATP <=> diphosphate(3-) + AMP + 3-oxocholest-4-en-26-oyl-CoA  (intracellular)
   Genes: MetaCyc_GHXX_1889_MONOMER

120. MNXR1994_i, EC 6.2.1.3
   caprate + CoA + ATP <=> diphosphate(3-) + AMP + decanoyl-CoA  (intracellular)

121. MNXR2041_i, EC 6.2.1.2, 6.2.1.3
   diphosphate(3-) + AMP + octanoyl-CoA(4-) <=> CoA + ATP + octanoate  (intracellular)

122. MNXR63877_i
   ATP + octanoate + lipoylprotein <=> diphosphate(3-) + AMP + a [lipoyl-carrier protein] N6-octanoyl-L-lysine  (intracellular)

123. MNXR62756_i, EC 2.3.1.-
   a [glycine-cleavage complex H protein] N6-octanoyl-L-lysine + lipoylprotein <=> a [lipoyl-carrier protein] N6-octanoyl-L-lysine + glycine cleavage system lipoyl carrier  (intracellular)

124. MNXR63990_i, EC 2.8.1.8
   2 5'-deoxyadenosine + 2 L-methionine zwitterion + a [lipoyl-carrier protein] N6-lipoyl-L-lysine <=> 2 S-adenosyl-L-methionine + a [lipoyl-carrier protein] N6-octanoyl-L-lysine + 2 hydrogen sulfide  (intracellular)
   Genes: MetaCyc_GHXX_525_MONOMER

125. MNXR63989_i, EC 2.3.1.181
   an octanoyl-[acp] + lipoylprotein <=> a [lipoyl-carrier protein] N6-octanoyl-L-lysine + holo-[acyl-carrier protein]  (intracellular)
   Genes: MetaCyc_GHXX_2151_MONOMER

126. MNXR64048_i, EC 2.3.1.179
   a cis,cis-delta5,23-C42:2-[acp] + a malonyl-[acp] <=> a cis,cis-delta7,25-3-oxo-C44:2-[acp] + CO(2) + holo-[acyl-carrier protein]  (intracellular)
   Genes: MetaCyc_GHXX_1109_MONOMER or MetaCyc_GHXX_1624_MONOMER

127. MNXR64056_i, EC 1.1.1.100
   H(+) + a cis,cis-delta7,25-3-oxo-C44:2-[acp] + NADPH <=> a cis,cis-delta7,25-3-hydroxyC44:2-[acp] + NADP(+)  (intracellular)
   Genes: MetaCyc_GHXX_618_MONOMER or MetaCyc_GHXX_15_MONOMER or MetaCyc_GHXX_1608_MONOMER or MetaCyc_GHXX_1929_MONOMER

128. MNXR19616_i, EC 1.1.1.100
   H(+) + NADPH + a 3-oxoacyl-[acp] <=> NADP(+) + a (3R)-3-hydroxyacyl-[acyl-carrier protein]  (intracellular)
   Genes: MetaCyc_GHXX_618_MONOMER or MetaCyc_GHXX_15_MONOMER or MetaCyc_GHXX_1608_MONOMER or MetaCyc_GHXX_1929_MONOMER

129. MNXR19611_i, EC 4.2.1.59
   H2O + a trans-2-enoyl-[acyl-carrier protein] <=> a (3R)-3-hydroxyacyl-[acyl-carrier protein]  (intracellular)

130. MNXR21510_i, EC 1.1.1.100
   H(+) + a 3-oxo-pimelyl-[acp] methyl ester + NADPH <=> a 3R-hydroxypimelyl-[acp] methyl ester + NADP(+)  (intracellular)
   Genes: MetaCyc_GHXX_618_MONOMER

131. MNXR64040_i, EC 1.1.1.100
   H(+) + a cis,cis-delta7,19-3-oxo-C38:2-[acp] + NADPH <=> a cis,cis-delta7,19-3-hydroxyC38:2-[acp] + NADP(+)  (intracellular)
   Genes: MetaCyc_GHXX_618_MONOMER or MetaCyc_GHXX_15_MONOMER or MetaCyc_GHXX_1608_MONOMER or MetaCyc_GHXX_1929_MONOMER

132. MNXR64074_i, EC 1.1.1.100
   H(+) + a cis,cis-delta21,39-3-oxo-C58:2-[acp] + NADPH <=> a cis,cis-delta21,39-3-hydroxyC58:2-[acp] + NADP(+)  (intracellular)
   Genes: MetaCyc_GHXX_618_MONOMER or MetaCyc_GHXX_15_MONOMER or MetaCyc_GHXX_1608_MONOMER or MetaCyc_GHXX_1929_MONOMER

133. MNXR64085_i, EC 1.1.1.100
   H(+) + a cis,cis-delta11,29-3-oxo-C48:2-[acp] + NADPH <=> a cis,cis-delta11,29-3-hydroxy C48:2-[acp] + NADP(+)  (intracellular)
   Genes: MetaCyc_GHXX_618_MONOMER or MetaCyc_GHXX_15_MONOMER or MetaCyc_GHXX_1608_MONOMER or MetaCyc_GHXX_1929_MONOMER

134. MNXR64091_i, EC 1.1.1.100
   H(+) + a cis,cis-delta19,31-3-oxo-C50:2-[acp] + NADPH <=> a cis,cis-delta19,31-3-hydroxyC50:2-[acp] + NADP(+)  (intracellular)
   Genes: MetaCyc_GHXX_618_MONOMER or MetaCyc_GHXX_15_MONOMER or MetaCyc_GHXX_1608_MONOMER or MetaCyc_GHXX_1929_MONOMER

135. MNXR20965_i, EC 1.1.1.100
   H(+) + a 3-oxo-cis-Δ7-tetradecenoyl-[acp] + NADPH <=> a 3R-hydroxy cis Δ7-tetradecenoyl-[acp] + NADP(+)  (intracellular)
   Genes: MetaCyc_GHXX_618_MONOMER or MetaCyc_GHXX_15_MONOMER or MetaCyc_GHXX_1608_MONOMER or MetaCyc_GHXX_1929_MONOMER

136. MNXR20966_i, EC 4.2.1.59
   a 3R-hydroxy cis Δ7-tetradecenoyl-[acp] <=> a trans-Δ3-cis-Δ7-tetradecenoyl-[acp] + H2O  (intracellular)

137. MNXR20967_i, EC 1.3.1.10
   H(+) + a trans-Δ3-cis-Δ7-tetradecenoyl-[acp] + NADPH <=> a cis-Δ7-tetradecenoyl-[acp] + NADP(+)  (intracellular)

138. MNXR37316_i, EC 2.3.1.41
   a 3-oxo-cis-Δ9-hexadecenoyl-[acp] + CO(2) + holo-[acyl-carrier protein] <=> a cis-Δ7-tetradecenoyl-[acp] + a malonyl-[acp]  (intracellular)
   Genes: MetaCyc_GHXX_1609_MONOMER or MetaCyc_GHXX_1621_MONOMER

139. MNXR64088_i, EC 2.3.1.179
   a cis,cis-delta5,17-C36:2-[acp] + a malonyl-[acp] <=> a cis,cis-delta7,19-3-oxo-C38:2-[acp] + CO(2) + holo-[acyl-carrier protein]  (intracellular)
   Genes: MetaCyc_GHXX_1109_MONOMER or MetaCyc_GHXX_1624_MONOMER

140. MNXR63775_i, EC 3.1.2.14
   H2O + a stearoyl-[acp] <=> H(+) + stearate + holo-[acyl-carrier protein]  (intracellular)

141. MNXR64071_i, EC 2.3.1.179
   a malonyl-[acp] + a cis,cis-delta19-37-C56:2-[acp] <=> a cis,cis-delta21,39-3-oxo-C58:2-[acp] + CO(2) + holo-[acyl-carrier protein]  (intracellular)
   Genes: MetaCyc_GHXX_1109_MONOMER or MetaCyc_GHXX_1624_MONOMER

142. MNXR64082_i, EC 2.3.1.179
   a cis,cis-delta11,29-3-oxo-C48:2-[acp] + CO(2) + holo-[acyl-carrier protein] <=> a cis,cis-delta9,27-C46:2-[acp] + a malonyl-[acp]  (intracellular)
   Genes: MetaCyc_GHXX_1109_MONOMER or MetaCyc_GHXX_1624_MONOMER

143. MNXR64069_i, EC 2.3.1.179
   a cis,cis-delta7,25-C44:2-[acp] + a malonyl-[acp] <=> a cis,cis-delta9,27-3-oxo-C46:2-[acp] + CO(2) + holo-[acyl-carrier protein]  (intracellular)
   Genes: MetaCyc_GHXX_1109_MONOMER or MetaCyc_GHXX_1624_MONOMER

144. MNXR64073_i, EC 1.1.1.100
   H(+) + a cis,cis-delta9,27-3-oxo-C46:2-[acp] + NADPH <=> a cis,cis-delta9,27-3-hydroxyC46:2-[acp] + NADP(+)  (intracellular)
   Genes: MetaCyc_GHXX_618_MONOMER or MetaCyc_GHXX_15_MONOMER or MetaCyc_GHXX_1608_MONOMER or MetaCyc_GHXX_1929_MONOMER

145. MNXR23892_i, EC 1.1.1.100
   H(+) + a 3-oxo-cis-vaccenoyl-[acp] + NADPH <=> a (R)-3-hydroxy-cis-vaccenoyl-[acp] + NADP(+)  (intracellular)
   Genes: MetaCyc_GHXX_618_MONOMER

146. MNXR23893_i, EC 4.2.1.59
   a (R)-3-hydroxy-cis-vaccenoyl-[acp] <=> a cis-vaccen-2-enoyl-[acp] + H2O  (intracellular)

147. MNXR23894_i
   H(+) + a cis-vaccen-2-enoyl-[acp] + NADPH <=> a cis-vaccenoyl-[acp] + NADP(+)  (intracellular)

148. MNXR37890_i, EC 3.1.2.14
   H(+) + cis-vaccenate + holo-[acyl-carrier protein] <=> a cis-vaccenoyl-[acp] + H2O  (intracellular)

149. MNXR64031_i, EC 1.1.1.100
   H(+) + a cis,cis-delta13,25-3-oxo-C44:2-[acp] + NADPH <=> a cis,cis-delta13,25-3-hydroxyC44:2-[acp] + NADP(+)  (intracellular)
   Genes: MetaCyc_GHXX_618_MONOMER or MetaCyc_GHXX_15_MONOMER or MetaCyc_GHXX_1608_MONOMER or MetaCyc_GHXX_1929_MONOMER